Citric acid cycle in Eubacterium ramulus ATCC 29099
Subsystem of AGORA2 Eubacterium ramulus ATCC 29099, a genome-scale metabolic model of Eubacterium ramulus ATCC 29099, version 2.01. It holds 13 reactions and 18 genes.

- Citrate => Acetate + Oxaloacetate in the cytosol. Citrate Lyase (EC 4.1.3.6), encoded by g.208433.CDS.2519 or g.208433.CDS.1957.
- Citrate + CoA + H+ <=> Acetyl-CoA + H2O + Oxaloacetate in the cytosol. Oxaloacetate synthase, reversible (EC 2.3.3.1, 2.3.3.3, 4.1.3.7), encoded by g.208433.CDS.960.
- ATP + Oxaloacetate <=> ADP + CO2 + Phosphoenolpyruvate in the cytosol. phosphoenolpyruvate carboxykinase (EC 4.1.1.49), encoded by g.208433.CDS.64.
- CO2 + Reduced ferredoxin + Succinyl-CoA => 2-Oxoglutarate + CoA + Oxidized ferredoxin + H+ in the cytosol. 2-oxoglutarate synthase (irreversible), encoded by g.208433.CDS.2711 or g.208433.CDS.2468 or g.208433.CDS.2606 or g.208433.CDS.2620.
- FADH2 + Ubiquinone-8 <=> FAD + Ubiquinol-8 in the cytosol. succinate dehyrdogenase (EC 1.3.99.1), encoded by g.208433.CDS.444 and g.208433.CDS.755.
- Fumarate + Menaquinol 8 => Menaquinone 8 + Succinate in the cytosol. fumarate reductase (EC 1.3.99.1), encoded by (g.208433.CDS.444 and g.208433.CDS.755) or unknown genes and (g.208433.CDS.849 or g.208433.CDS.1987 or g.208433.CDS.2317)) or g.208433.CDS.755.
- FAD + Succinate <=> FADH2 + Fumarate in the cytosol. succinate dehydrogenase (EC 1.3.5.2), encoded by (g.208433.CDS.444 and unknown gene and g.208433.CDS.755) or (g.208433.CDS.849 or g.208433.CDS.1987 or g.208433.CDS.2317).
- 2-Demethylmenaquinol 8 + Fumarate => 2-Demethylmenaquinone 8 + Succinate in the cytosol. fumarate reductase (EC 1.3.99.1), encoded by (g.208433.CDS.444 and g.208433.CDS.755) or g.208433.CDS.755 or unknown genes and (g.208433.CDS.849 or g.208433.CDS.1987 or g.208433.CDS.2317)).
- Ubiquinone-8 + Succinate => Fumarate + Ubiquinol-8 in the cytosol. succinate dehydrogenase (irreversible) (EC 1.3.5.2), encoded by (g.208433.CDS.444 and g.208433.CDS.755) or unknown genes and (g.208433.CDS.849 or g.208433.CDS.1987 or g.208433.CDS.2317)) or g.208433.CDS.755.
- Fumarate + Ubiquinol-8 => Ubiquinone-8 + Succinate in the cytosol. fumarate reductase (EC 1.3.99.1), no gene assigned.
- Fumarate + H2O <=> L-malate in the cytosol. Fumarase (EC 4.2.1.2), encoded by g.208433.CDS.2805 or g.208433.CDS.2824.
- L-malate + NAD+ => CO2 + NADH + Pyruvate in the cytosol. malic enzyme (NAD) (EC 1.1.1.38), encoded by g.208433.CDS.1915 or g.208433.CDS.2659.
- ATP + Bicarbonate + Pyruvate => ADP + H+ + Oxaloacetate + phosphate in the cytosol. pyruvate carboxylase (EC 6.4.1.1), encoded by g.208433.CDS.2884.